Path2Models BMID000000142185: Reactions with no subsystem
Organism: Candidatus Endolissoclinum patella L2
11 reactions and 19 genes.

1. succinate:acceptor oxidoreductase (MNXR56677_i), EC 1.3.99.1
   AH2 + fumarate(2-) <=> succinate(2-) + an oxidized electron acceptor  (intracellular)
   Genes: A1OE_736 or A1OE_737 or A1OE_738 or A1OE_739

2. methanol:hydrogen-peroxide oxidoreductase (MNXR4427_i), EC 1.11.1.21, 1.11.1.6, 1.11.1.7
   2 H2O + formaldehyde <=> methanol + hydrogen peroxide  (intracellular)
   Genes: A1OE_560

3. citrate hydroxymutase (MNXR30608_i), EC 4.2.1.3
   isocitrate(3-) <=> citrate  (intracellular)
   Genes: A1OE_482

4. citrate oxaloacetate-lyase (forming acetate from the pro-S carboxymethyl group of citrate) (MNXR1171_i), EC 4.1.3.6
   citrate <=> acetate + oxaloacetate  (intracellular)
   Genes: A1OE_830

5. 2-oxoglutarate:[dihydrolipoyllysine-residue succinyltransferase]-lipoyllysine 2-oxidoreductase (decarboxylating, acceptor-succinylating) (MNXR48458_i), EC 1.2.4.2
   2 H(+) + 2-oxoglutarate + Enzyme N6-(lipoyl)lysine <=> CO(2) + [Dihydrolipoyllysine-residue succinyltransferase] S-succinyldihydrolipoyllysine  (intracellular)
   Genes: A1OE_1467 or A1OE_1468 or A1OE_1469 or A1OE_722

6. pyruvate:NAD+ 2-oxidoreductase (CoA-acetylating) (MNXR4132_i), EC 1.2.1.-, 1.2.1.51, 1.2.4.1, 1.8.1.4, 2.3.1.12
   CoA + pyruvate + NAD(+) <=> NADH(2-) + CO(2) + acetyl-CoA(4-)  (intracellular)
   Genes: A1OE_1469 or A1OE_719 or A1OE_720 or A1OE_721 or A1OE_722

7. Acetyl-CoA:carbon-dioxide ligase (ADP-forming) (MNXR48676_i), EC 6.4.1.2
   acetyl-CoA(4-) + Carboxybiotin-carboxyl-carrier protein <=> malonyl-CoA(5-) + Holo-[carboxylase]  (intracellular)
   Genes: A1OE_1179 or A1OE_1180 or A1OE_573 or A1OE_576

8. biotin-carboxyl-carrier-protein:carbon-dioxide ligase (ADP-forming) (MNXR48675_i), EC 6.3.4.14
   ATP + bicarbonate + Holo-[carboxylase] <=> Carboxybiotin-carboxyl-carrier protein + ADP + phosphate  (intracellular)
   Genes: A1OE_1180 or A1OE_1179 or A1OE_573 or A1OE_576

9. 2-Oxoglutarate dehydrogenase complex (MNXR595_i), EC 1.2.1.52, 1.2.4.2, 1.8.1.4, 2.3.1.61
   CoA + 2-oxoglutarate + NAD(+) <=> NADH(2-) + CO(2) + succinyl-CoA(5-)  (intracellular)
   Genes: A1OE_1467 or A1OE_1468 or A1OE_1469 or A1OE_722

10. L-Histidinol:NAD+ oxidoreductase (MNXR2968_i), EC 1.1.1.23
   3 H(+) + 2 NADH(2-) + L-histidine zwitterion <=> L-histidinol(1+) + H2O + 2 NAD(+)  (intracellular)
   Genes: A1OE_311

11. BIOMASS_REACTION
   glycine + L-tyrosine zwitterion + L-aspartate(1-) + L-lysinium(1+) + L-threonine zwitterion + L-isoleucine zwitterion + L-leucine zwitterion + L-valine zwitterion + L-argininium(1+) + L-asparagine zwitterion + glutamate(1-) + L-glutamine zwitterion + L-proline + L-histidine zwitterion + L-alanine zwitterion + L-serine + L-cysteine zwitterion + L-methionine zwitterion + L-phenylalanine + L-tryptophan zwitterion + AMP + GMP(3-) + CMP + UMP(2-) + dAMP + dGMP(2-) + dCMP(2-) + dTMP + glycogen + ATP => ADP + phosphate + biomass  (biomass)

Genes: A1OE_736, A1OE_737, A1OE_738, A1OE_739, A1OE_1180, A1OE_1179, A1OE_573, A1OE_576, A1OE_560, A1OE_482, A1OE_1469, A1OE_719, A1OE_720, A1OE_721, A1OE_722, A1OE_1467, A1OE_1468, A1OE_830, A1OE_311